Nitrogen metabolism in Collinsella massiliensis GD3
Subsystem of EMBL GEMs Collinsella massiliensis GD3, a genome-scale metabolic model of Collinsella massiliensis GD3. It holds 3 reactions and 2 genes.
The model file names no subsystems; reactions are grouped by the subsystem or pathway that their identifiers have in BiGG, VMH, KEGG or MetaCyc, so a group may be only a fragment of its pathway.

1. Allantoinase (ALLTN), EC 3.5.2.5
   Allantoin + H2O → Allantoate + H+  (cytosol)
   Genes: WP_019239267.1

2. Carbamate kinase (CBMKr), EC 2.7.2.2
   ATP + CO2 + Ammonium ⇌ ADP + Carbamoyl phosphate + 2 H+  (cytosol)
   Genes: WP_019239420.1

3. Oxamate transcarbamoylase (OXAMTC), EC 2.1.3.5
   Oxalureate + Phosphate → Carbamoyl phosphate + Oxamate  (cytosol)